output_orthofinder_from_LF82 (PaulineGHG/aucomana): S-adenosyl-L-methionine salvage I
Organism: an organism or community that the file does not name
4 reactions and 4 genes.

- S-adenosyl-L-homocysteine + H2O -> S-ribosyl-L-homocysteine + adenine in the cytosol. MTA/SAH nucleosidase, encoded by UTI89_C0175.
- S-ribosyl-L-homocysteine -> L-homocysteine + autoinducer 2 in the cytosol. S-ribosylhomocysteine lyase, encoded by UTI89_C3049.
- 5-methyltetrahydropteroyl tri-L-glutamate + L-homocysteine -> tetrahydropteroyl tri-L-glutamate + L-methionine in the cytosol. Methionine synthase, encoded by UTI89_C4577.
- ATP + H2O + L-methionine -> S-adenosyl-L-methionine + phosphate + diphosphate in the cytosol. S-adenosylmethionine synthetase, encoded by UTI89_C3331.

Genes: UTI89_C0175, UTI89_C4577, UTI89_C3049, UTI89_C3331